Model Exported from COBRA Toolbox (hongzhonglu/yeast_GEM_multi_omics_analysis): Pyrimidine metabolism
Organism: Saccharomyces cerevisiae S288C
47 reactions and 23 genes.

- 2 ATP + bicarbonate + H2O + L-glutamine -> 2 ADP + carbamoyl phosphate + 2 H+ + L-glutamate + phosphate in the cytoplasm. carbamoyl-phosphate synthase (glutamine-hydrolysing), encoded by URA2 [YJL130C] and CPA2 [YJR109C] and CPA1 [YOR303W].
- carbamoyl phosphate + L-aspartate -> H+ + N-carbamoyl-L-aspartate + phosphate in the cytoplasm. aspartate carbamoyltransferase, encoded by URA2 [YJL130C].
- (S)-dihydroorotate + H2O <-> H+ + N-carbamoyl-L-aspartate in the cytoplasm. dihydroorotase, encoded by URA4 [YLR420W].
- dCMP + H+ + H2O <-> ammonium + dUMP in the cytoplasm. dCMP deaminase, encoded by DCD1 [YHR144C].
- 5,10-methylenetetrahydrofolate + dUMP -> dihydrofolic acid + dTMP in the cytoplasm. thymidylate synthase, encoded by CDC21 [YOR074C].
- ATP + dTMP -> ADP + dTDP in the cytoplasm. dTMP kinase, encoded by CDC8 [YJR057W].
- ATP + dTDP -> ADP + dTTP in the cytoplasm. nucleoside diphosphate kinase, encoded by YNK1 [YKL067W].
- ATP + dUMP -> ADP + dUDP in the cytoplasm. uridylate kinase (dUMP), encoded by URA6 [YKL024C].
- ATP + dUDP <-> ADP + dUTP in the cytoplasm. nucleoside diphosphate kinase, encoded by YNK1 [YKL067W].
- dUTP + H2O -> diphosphate + dUMP + H+ in the cytoplasm. dUTP diphosphatase, encoded by HAM1 [YJR069C] or DUT1 [YBR252W].
- dUMP + H2O -> 2'-deoxyuridine + phosphate in the cytoplasm. 5'-nucleotidase (dUMP), no gene assigned.
- 2'-deoxyuridine + ATP -> ADP + dUMP + H+ in the cytoplasm. deoxyuridine kinase (ATP:deoxyuridine), no gene assigned.
- (S)-dihydroorotate + fumarate -> orotate + succinate in the cytoplasm. dihydoorotic acid dehydrogenase, encoded by URA1 [YKL216W].
- diphosphate + orotidine 5'-(dihydrogen phosphate) <-> orotate + PRPP in the cytoplasm. orotate phosphoribosyltransferase, encoded by URA5 [YML106W] or URA10 [YMR271C].
- H2O + UDP -> H+ + phosphate + UMP in the cytoplasm. nucleoside diphosphatase, encoded by GDA1 [YEL042W].
- ATP + UDP -> ADP + UTP in the cytoplasm. nucleoside-diphosphate kinase (ATP:UDP), encoded by YNK1 [YKL067W].
- ATP + H2O + L-glutamine + UTP -> ADP + CTP + 2 H+ + L-glutamate + phosphate in the cytoplasm. CTP synthase (glutamine), encoded by URA7 [YBL039C] or URA8 [YJR103W].
- ammonium + ATP + UTP -> ADP + CTP + 2 H+ + phosphate in the cytoplasm. CTP synthase (NH3), encoded by URA7 [YBL039C] or URA8 [YJR103W].
- H+ + orotidine 5'-(dihydrogen phosphate) -> CO2 + UMP in the cytoplasm. orotidine-5'-phosphate decarboxylase, encoded by URA3 [YEL021W].
- ATP + UMP -> ADP + UDP in the cytoplasm. UMP kinase, encoded by URA6 [YKL024C].
- CDP + H+ + TRX1 -> dCDP + H2O + TRX1 disulphide in the cytoplasm. ribonucleotide reductase, encoded by RNR1 [YER070W] or RNR4 [YGR180C] or RNR3 [YIL066C] or RNR2 [YJL026W]. alternative MetaNetX ID MNXR137339 (PR #220) | model.S(607,748) curated (PR #222)
- ATP + UMP -> ADP + UDP in the cytoplasm. UMP kinase, encoded by URA6 [YKL024C].
- ATP + dUMP -> ADP + dUDP in the cytoplasm. uridylate kinase (dUMP), encoded by URA6 [YKL024C].
- CMP + H2O -> cytosine + ribose-5-phosphate in the cytoplasm. CMP nucleosidase, no gene assigned.
- ATP + CMP -> ADP + CDP in the cytoplasm. cytidylate kinase (CMP), encoded by URA6 [YKL024C].
- ATP + CDP -> ADP + CTP in the cytoplasm. nucleoside diphosphate kinase, encoded by YNK1 [YKL067W].
- CDP + H+ + TRX1 -> dCDP + H2O + TRX1 disulphide in the cytoplasm. ribonucleotide reductase, encoded by RNR1 [YER070W] or RNR4 [YGR180C] or RNR3 [YIL066C] or RNR2 [YJL026W]. alternative MetaNetX ID MNXR137339 (PR #220) | model.S(601,747) curated (PR #222)
- ATP + dCDP -> ADP + dCTP in the cytoplasm. nucleoside diphosphate kinase, encoded by YNK1 [YKL067W].
- ATP + dCMP <-> ADP + dCDP in the cytoplasm. cytidylate kinase (dCMP), encoded by URA6 [YKL024C].
- H2O + uridine 2'-phosphate -> phosphate + uridine in the cytoplasm. alkaline phosphatase, no gene assigned.
- phosphate + uridine <-> alpha-D-ribose 1-phosphate(2-) + uracil in the cytoplasm. pyrimidine-nucleoside phosphorylase (uracil), no gene assigned.
- H2O + uridine -> D-ribose + uracil in the cytoplasm. uridine hydrolase, encoded by URH1 [YDR400W].
- H2O + 3'-UMP -> phosphate + uridine in the cytoplasm. Uridine 3'-monophosphate phosphohydrolase, no gene assigned.
- H2O + cytidine 2'-phosphate -> cytidine + phosphate in the cytoplasm. alkaline phosphatase, no gene assigned.
- cytidine + H2O -> cytosine + D-ribose in the cytoplasm. cytidine nucleosidase, encoded by URH1 [YDR400W]. New rxns from databases curation (PR #304)
- H2O + thymidine 3'-monophosphate -> phosphate + thymidine in the cytoplasm. deoxynucleotide 3'-phosphatase, no gene assigned.
- ATP + thymidine -> ADP + dTMP + H+ in the cytoplasm. thymidine kinase (ATP:thymidine), no gene assigned.
- H2O + thymidine 5'-monophosphate -> phosphate + thymidine in the cytoplasm. nucleotide-specific phosphatase (thymidine 5'-monophosphate), no gene assigned. added after the Biolog update (PR #149); thymidine 5'-monophosphate_P Source
- ATP + CDP -> ADP + CTP in the cytoplasm. nucleoside diphosphate kinase, encoded by YNK1 [YKL067W]. New rxns from databases curation (PR #304)
- ATP + dADP -> ADP + dATP in the cytoplasm. nucleoside diphosphate kinase, encoded by YNK1 [YKL067W]. New rxns from databases curation (PR #304)
- ATP + dCDP -> ADP + dCTP in the cytoplasm. nucleoside diphosphate kinase, encoded by YNK1 [YKL067W]. New rxns from databases curation (PR #304)
- ATP + dGDP -> ADP + dGTP in the cytoplasm. nucleoside diphosphate kinase, encoded by YNK1 [YKL067W]. New rxns from databases curation (PR #304)
- ATP + dTDP -> ADP + dTTP in the cytoplasm. nucleoside diphosphate kinase, encoded by YNK1 [YKL067W]. New rxns from databases curation (PR #304)
- ATP + GDP -> ADP + GTP in the cytoplasm. nucleoside diphosphate kinase, encoded by YNK1 [YKL067W]. New rxns from databases curation (PR #304)
- ATP + IDP -> ADP + ITP in the cytoplasm. nucleoside diphosphate kinase, encoded by YNK1 [YKL067W]. New rxns from databases curation (PR #304)
- ATP + dIDP <-> ADP + dITP in the cytoplasm. nucleoside diphosphate kinase, encoded by YNK1 [YKL067W]. New rxns from databases curation (PR #304)
- ATP + dUDP <-> ADP + dUTP in the cytoplasm. nucleoside diphosphate kinase, encoded by YNK1 [YKL067W]. New rxns from databases curation (PR #304)

Genes: URA2, CPA2, CPA1, URA7, URA8, DCD1, URA4, CDC8, HAM1, DUT1, URA1, GDA1, YNK1, URA5, URA10, URA3, RNR1, RNR4, RNR3, RNR2, CDC21, URA6, URH1